EMBL GEMs Staphylococcus equorum KS1039: Alternate Carbon Metabolism
Organism: Staphylococcus equorum KS1039
69 reactions and 62 genes.
The model file names no subsystems; reactions are grouped by the subsystem or pathway that their identifiers have in BiGG, VMH, KEGG or MetaCyc, so a group may be only a fragment of its pathway.

reaction | equation | compartment | EC | gene rule | PMID
2HH24DDH1: 2hh24dd hydratase | H2O + 2-Hydroxyhepta-2-4-dienedioate → 2,4-Dihydroxyhept-2-enedioate | cytosol | - | WP_056935185.1 | -
DHEDAA: 2,4-dihydroxyhept-2-ene-1,7-dioic acid aldolase | 2,4-Dihydroxyhept-2-enedioate → Pyruvate + Succinic semialdehyde | cytosol | 4.1.2.52 | - | -
5DGLCNR: 5-dehydro-D-gluconate reductase | 5-Dehydro-D-gluconate + H+ + Nicotinamide adenine dinucleotide phosphate - reduced ⇌ D-Gluconate + Nicotinamide adenine dinucleotide phosphate | cytosol | 1.1.1.69 | WP_056936041.1 or WP_056936201.1 | -
GNK: Gluconokinase | ATP + D-Gluconate → 6-Phospho-D-gluconate + ADP + H+ | cytosol | 2.7.1.12 | WP_056935909.1 | -
ACM6PH: N-acetylmuramate 6-phosphate hydrolase | N-acetylmuramate 6-phosphate + H2O → N-Acetyl-D-glucosamine 6-phosphate + D-Lactate | cytosol | 4.2.1.126 | WP_056935835.1 | -
AGDC: N-acetylglucosamine-6-phosphate deacetylase | N-Acetyl-D-glucosamine 6-phosphate + H2O → Acetate + D-Glucosamine 6-phosphate | cytosol | 3.5.1.25 | WP_056935356.1 | -
G6PDA: Glucosamine-6-phosphate deaminase | D-Glucosamine 6-phosphate + H2O → D-Fructose 6-phosphate + Ammonium | cytosol | 3.5.99.6 | nagB [WP_002506555_1] or WP_002507234.1 | -
F6PP: D-fructose 6-phosphate phosphatase | D-Fructose 6-phosphate + H2O → D-Fructose + Phosphate | cytosol | - | WP_056935919.1 | -
HEX7: Hexokinase (D-fructose:ATP) | ATP + D-Fructose → ADP + D-Fructose 6-phosphate + H+ | cytosol | 2.7.1.4 | WP_002507138.1 | -
M1PD: Mannitol-1-phosphate 5-dehydrogenase | D-Mannitol 1-phosphate + Nicotinamide adenine dinucleotide ⇌ D-Fructose 6-phosphate + H+ + Nicotinamide adenine dinucleotide - reduced | cytosol | 1.1.1.17 | WP_002507021.1 | -
MAN6PI: Mannose-6-phosphate isomerase | D-Mannose 6-phosphate ⇌ D-Fructose 6-phosphate | cytosol | 5.3.1.8 | WP_002507038.1 or WP_056935957.1 | -
XYLI2: Xylose isomerase | D-Glucose ⇌ D-Fructose | cytosol | 5.3.1.5 | xylA [WP_002506442_1] | -
AMANAPEr: N-acetylmannosamine 6-phosphate epimerase | N-Acetyl-D-mannosamine 6-phosphate ⇌ N-Acetyl-D-glucosamine 6-phosphate | cytosol | 5.1.3.9 | WP_002506681.1 | -
ACNML: N-Acetylneuraminate lyase | N-Acetylneuraminate → N-Acetyl-D-mannosamine + Pyruvate | cytosol | 4.1.3.3 | I6I25_RS00785 [WP_002506684_1] | -
AMANK: N-acetyl-D-mannosamine kinase | N-Acetyl-D-mannosamine + ATP → N-Acetyl-D-mannosamine 6-phosphate + ADP + H+ | cytosol | 2.7.1.60 | WP_002506577.1 or hprK [WP_002508270_1] | -
ADNUC: Adenosine hydrolase | Adenosine + H2O → Adenine + D-Ribose | cytosol | 3.2.2.8 | WP_056935449.1 | -
RBK: Ribokinase | ATP + D-Ribose → ADP + H+ + Alpha-D-Ribose 5-phosphate | cytosol | 2.7.1.15 | WP_002507043.1 or WP_056935971.1 or WP_056936055.1 | -
PPM: Phosphopentomutase | Alpha-D-Ribose 1-phosphate ⇌ Alpha-D-Ribose 5-phosphate | cytosol | 5.4.2, 5.4.2.2, 5.4.2.7 | WP_056935802.1 | -
R5PP: Ribose 5-phosphate phosphatase | H2O + Alpha-D-Ribose 5-phosphate → Phosphate + D-Ribose | cytosol | - | WP_056935919.1 | -
ALCD1: Alcohol dehydrogenase (methanol) | Methanol + Nicotinamide adenine dinucleotide ⇌ Formaldehyde + H+ + Nicotinamide adenine dinucleotide - reduced | cytosol | 1.1.1.244 | WP_002512326.1 | -
ALDD3y: Aldehyde dehydrogenase (propanal, NADP) | H2O + Nicotinamide adenine dinucleotide phosphate + Propanal → 2 H+ + Nicotinamide adenine dinucleotide phosphate - reduced + Propionate (n-C3:0) | cytosol | - | WP_056936011.1 | -
ACCOAL: Acetate-CoA ligase (ADP-forming) | ATP + Coenzyme A + Propionate (n-C3:0) → ADP + Phosphate + Propanoyl-CoA | cytosol | 6.2.1.13 | - | -
ARABDI: L-fucose isomerase | D Arabinose ⇌ D-Ribulose | cytosol | 5.3.1.3 | WP_056935581.1 | -
ARAI: L-arabinose isomerase | L-Arabinose ⇌ L-Ribulose | cytosol | 5.3.1.4 | WP_056936051.1 | -
RBK_L1: L-ribulokinase (L-ribulose) | ATP + L-Ribulose → ADP + H+ + L-Ribulose 5-phosphate | cytosol | 2.7.1.16 | WP_056935278.1 or WP_081035715.1 | -
RBP4E: L-ribulose-phosphate 4-epimerase | L-Ribulose 5-phosphate ⇌ D-Xylulose 5-phosphate | cytosol | 5.1.3.4 | I6I25_RS12580 [WP_002506429_1] | -
BUTAFDOR: Butyraldehyde:ferredoxin oxidoreductase | Butanal + H2O + Ferredoxin (oxidized form 4:2) ⇌ Butyrate (n-C4:0) + 3 H+ + Ferredoxin (reduced form 4:2) | cytosol | - | - | -
VOR1b: 4-methyl-2-oxopentaoate dehydrogenase (ferredoxin) | 4-Methyl-2-oxopentanoate + Coenzyme A + Ferredoxin (oxidized form 4:2) ⇌ CO2 + H+ + Isovaleryl-CoA + Ferredoxin (reduced form 4:2) | cytosol | - | - | -
VOR3b: 3-methyl-2-oxopentanoate dehydrogenase (ferredoxin) | (S)-3-Methyl-2-oxopentanoate + Coenzyme A + Ferredoxin (oxidized form 4:2) ⇌ CO2 + H+ + 2-Methylbutanoyl-CoA + Ferredoxin (reduced form 4:2) | cytosol | - | - | -
CYTDH: Cytidine hydrolase | Cytidine + H2O → Cytosine + D-Ribose | cytosol | 3.2.2.8 | I6I25_RS13145 [WP_002506536_1] or I6I25_RS00395 [WP_002506610_1] or WP_056935449.1 | -
DRBK: Deoxyribokinase | ATP + Deoxyribose → 2-Deoxy-D-ribose 5-phosphate + ADP + H+ | cytosol | 2.7.1.15 | WP_002507043.1 or WP_056936055.1 | -
DRPA: Deoxyribose-phosphate aldolase | 2-Deoxy-D-ribose 5-phosphate → Acetaldehyde + Glyceraldehyde 3-phosphate | cytosol | 4.1.2.4 | deoC [WP_021339794_1] | -
ALDD2x: Aldehyde dehydrogenase (acetaldehyde, NAD) | Acetaldehyde + H2O + Nicotinamide adenine dinucleotide → Acetate + 2 H+ + Nicotinamide adenine dinucleotide - reduced | cytosol | 1.2.1.5 | WP_056936011.1 | -
ALDD2y: Aldehyde dehydrogenase (acetaldehyde, NADP) | Acetaldehyde + H2O + Nicotinamide adenine dinucleotide phosphate → Acetate + 2 H+ + Nicotinamide adenine dinucleotide phosphate - reduced | cytosol | 1.2.1.5 | WP_056936011.1 | -
PPM2: Phosphopentomutase 2 (deoxyribose) | 2-Deoxy-D-ribose 1-phosphate ⇌ 2-Deoxy-D-ribose 5-phosphate | cytosol | 5.4.2.7 | WP_056935802.1 | -
FFSD: Beta-fructofuranosidase | H2O + Sucrose 6-phosphate → D-Fructose + D-Glucose 6-phosphate | cytosol | 3.2.1.26 | WP_056935779.1 | -
PGMT: Phosphoglucomutase | D-Glucose 1-phosphate ⇌ D-Glucose 6-phosphate | cytosol | 5.4.2.5 | WP_002507020.1 | -
FRUK: Fructose-1-phosphate kinase | ATP + D-Fructose 1-phosphate → ADP + D-Fructose 1,6-bisphosphate + H+ | cytosol | 2.7.1.56 | WP_002508331.1 | -
GALCTD: Galactarate dehydratase | D-Galactarate → 5-Dehydro-4-deoxy-D-glucarate + H2O | cytosol | 4.2.1.42 | - | -
GLCRAL: 5-dehydro-4-deoxyglucarate aldolase | 5-Dehydro-4-deoxy-D-glucarate → 2-Hydroxy-3-oxopropanoate + Pyruvate | cytosol | 4.1.2.20 | WP_056936078.1 | -
HPYRI: Hydroxypyruvate isomerase | Hydroxypyruvate ⇌ 2-Hydroxy-3-oxopropanoate | cytosol | 5.3.1.22 | - | -
GUI1: Glucuronate isomerase (D-glucuronate) | D-Glucuronate ⇌ D-Fructuronate | cytosol | 5.3.1.12 | WP_056935276.1 | -
MANAO: Mannonate oxidoreductase | D-Mannonate + Nicotinamide adenine dinucleotide ⇌ D-Fructuronate + H+ + Nicotinamide adenine dinucleotide - reduced | cytosol | 1.1.1.57 | - | -
GUI2: Glucuronate isomerase (D-galacturonate) | D-Galacturonate ⇌ D-Tagaturonate | cytosol | 5.3.1.12 | WP_056935276.1 | -
HPYRRx: Hydroxypyruvate reductase (NADH) | H+ + Hydroxypyruvate + Nicotinamide adenine dinucleotide - reduced → (R)-Glycerate + Nicotinamide adenine dinucleotide | cytosol | 1.1.1.81 | WP_056935404.1 or WP_056935614.1 or WP_056935833.1 | -
HPYRRy: Hydroxypyruvate reductase (NADPH) | H+ + Hydroxypyruvate + Nicotinamide adenine dinucleotide phosphate - reduced → (R)-Glycerate + Nicotinamide adenine dinucleotide phosphate | cytosol | 1.1.1.81 | WP_056935404.1 or WP_056935614.1 | -
INOSR: Ketoinositol reductase | Myo-Inositol + Nicotinamide adenine dinucleotide phosphate ⇌ H+ + Nicotinamide adenine dinucleotide phosphate - reduced + 2-Inosose | cytosol | - | WP_056935323.1 | -
LACZ: B-galactosidase | H2O + Lactose → D-Galactose + D-Glucose | cytosol | 3.2.1.23 | WP_056936089.1 | -
GALKr: Galactokinase | ATP + D-Galactose ⇌ ADP + Alpha-D-Galactose 1-phosphate + H+ | cytosol | 2.7.1.6 | WP_056935829.1 | -
LCADi: Lactaldehyde dehydrogenase | H2O + L-Lactaldehyde + Nicotinamide adenine dinucleotide → 2 H+ + L-Lactate + Nicotinamide adenine dinucleotide - reduced | cytosol | 1.2.1.22 | WP_002511527.1 or WP_056936011.1 | -
LCARS: Lacaldehyde reductase (S-propane-1,2-diol forming) | H+ + L-Lactaldehyde + Nicotinamide adenine dinucleotide - reduced ⇌ (S)-Propane-1,2-diol + Nicotinamide adenine dinucleotide | cytosol | 1.1.1.77 | - | -
MALDDH: Malate decarboxylating oxidoreductase (decarboxylating) | D-Malate + Nicotinamide adenine dinucleotide → CO2 + Nicotinamide adenine dinucleotide - reduced + Pyruvate | cytosol | 1.1.1.83 | WP_056935107.1 | -
MNNH: D-mannonate hydrolyase | D-Mannonate → 2-Dehydro-3-deoxy-D-gluconate + H2O | cytosol | 4.2.1.8 | WP_002511377.1 | -
DDGLK: 2-dehydro-3-deoxygluconokinase | 2-Dehydro-3-deoxy-D-gluconate + ATP → 2-Dehydro-3-deoxy-D-gluconate 6-phosphate + ADP + H+ | cytosol | 2.7.1.45 | WP_056936037.1 | -
OP4ENH: 2-oxopent-4-enoate hydratase | H2O + 2-Oxopent-4-enoate → 4-Hydroxy-2-oxopentanoate | cytosol | 4.2.1.80 | WP_056935185.1 | -
PGLYCP: Phosphoglycolate phosphatase | 2-Phosphoglycolate + H2O → Glycolate + Phosphate | cytosol | 3.1.3.18 | WP_056935309.1 or WP_056935335.1 or WP_056935381.1 or WP_056935837.1 | -
PMANM: Phosphomannomutase | D-Mannose 1-phosphate ⇌ D-Mannose 6-phosphate | cytosol | 5.4.2.8 | WP_056935448.1 | -
MN6PP: Mannose 6-phosphate phosphatase | H2O + D-Mannose 6-phosphate → D-Mannose + Phosphate | cytosol | - | WP_056935403.1 or WP_056935919.1 | -
HEX4: Hexokinase (D-mannose:ATP) | ATP + D-Mannose → ADP + H+ + D-Mannose 6-phosphate | cytosol | 2.7.1.7 | - | -
SUCR: Sucrose hydrolyzing enzyme | H2O + Sucrose → D-Fructose + D-Glucose | cytosol | 3.2.1.48 | WP_056935779.1 | -
TRE6PH: Trehalose-6-phosphate hydrolase | H2O + Alpha,alpha'-Trehalose 6-phosphate → D-Glucose 6-phosphate + D-Glucose | cytosol | 3.2.1.93 | WP_056935221.1 | -
UDPG4E: UDPglucose 4-epimerase | UDPglucose ⇌ UDPgalactose | cytosol | 5.1.3.2 | WP_002506934.1 or I6I25_RS09790 [WP_021339672_1] or WP_056936132.1 | -
URIH: Uridine hydrolase | H2O + Uridine → D-Ribose + Uracil | cytosol | 3.2.2.3 | I6I25_RS13145 [WP_002506536_1] or I6I25_RS00395 [WP_002506610_1] or WP_056935449.1 | -
XYLI1: Xylose isomerase | D-Xylose ⇌ D-Xylulose | cytosol | 5.3.1.5 | xylA [WP_002506442_1] | -
XYLK: Xylulokinase | ATP + D-Xylulose → ADP + H+ + D-Xylulose 5-phosphate | cytosol | 2.7.1.17 | WP_056936026.1 | -
ALKP: Alkaline phosphatase | Dihydroxyacetone phosphate + H2O → Dihydroxyacetone + Phosphate | cytosol | 3.1.3.2 | WP_002511471.1 | -
G3PD2: Glycerol-3-phosphate dehydrogenase (NADP) | Glycerol 3-phosphate + Nicotinamide adenine dinucleotide phosphate ⇌ Dihydroxyacetone phosphate + H+ + Nicotinamide adenine dinucleotide phosphate - reduced | cytosol | 1.1.1.94 | WP_002507565.1 | -
G3PT: Glycerol-3-phosphatase | Glycerol 3-phosphate + H2O → Glycerol + Phosphate | cytosol | 3.1.3.21 | WP_056935919.1 | -
GLYK: Glycerol kinase | ATP + Glycerol → ADP + Glycerol 3-phosphate + H+ | cytosol | 2.7.1.30 | glpK [WP_021338770_1] | -